Pathway: Cyanoamino acid metabolism - Enterobacter sp. JJBC
KEGG pathway entj00460
Organism: Enterobacter sp. JJBC (Prokaryotes > Bacteria > Enterobacteria > Enterobacter)
Derived from the reference map by orthology, which does not show that the pathway is active here.
Only part of this genome's gene assignments is listed here.
Class: Metabolism > Metabolism of other amino acids

[Reactions]
- L-Aspartate => L-Asparagine. ATP + L-Aspartate + Ammonia <=> AMP + Diphosphate + L-Asparagine (R00483, EC 6.3.1.1). Catalysed by aspartate--ammonia ligase: asnA (RY075_23095).
- L-Asparagine => L-Aspartate. L-Asparagine + H2O <=> L-Aspartate + Ammonia (R00485, EC 3.5.1.1). Catalysed by L-asparaginase: ansA (RY075_09280); L-asparaginase / beta-aspartyl-peptidase: iaaA (RY075_07440).
- 3-Cyano-L-alanine => gamma-Glutamyl-beta-cyanoalanine. 3-Cyano-L-alanine + L-Glutamate <=> gamma-Glutamyl-beta-cyanoalanine + H2O (R03970, EC 2.3.2.2). Catalysed by gamma-glutamyltranspeptidase / glutathione hydrolase: ggt (RY075_21660).
- 3-Aminopropiononitrile => gamma-Glutamyl-beta-aminopropiononitrile. 3-Aminopropiononitrile + L-Glutamate <=> gamma-Glutamyl-beta-aminopropiononitrile + H2O (R03971, EC 2.3.2.2). Catalysed by gamma-glutamyltranspeptidase / glutathione hydrolase: ggt.
- Dhurrin => (S)-4-Hydroxymandelonitrile. Dhurrin + H2O <=> (S)-4-Hydroxymandelonitrile + beta-D-Glucose (R10035, EC 3.2.1.21). Catalysed by beta-glucosidase: bglX (RY075_15325).
- Glycine <=> L-Serine. 5,10-Methylenetetrahydrofolate + Glycine + H2O <=> Tetrahydrofolate + L-Serine (R00945, EC 2.1.2.1). Catalysed by glycine hydroxymethyltransferase: glyA (RY075_16880).
- Prunasin => Mandelonitrile. Prunasin + H2O <=> Mandelonitrile + D-Glucose (R02558, EC 3.2.1.21). Catalysed by beta-glucosidase: bglX.
- Amygdalin => Prunasin. Prunasin + D-Glucose <=> Amygdalin + H2O (R02985, EC 3.2.1.21). Catalysed by beta-glucosidase: bglX.
- Lotaustralin => (2R)-2-Hydroxy-2-methylbutanenitrile. Lotaustralin + H2O <=> (2R)-2-Hydroxy-2-methylbutanenitrile + beta-D-Glucose (R10039, EC 3.2.1.21). Catalysed by beta-glucosidase: bglX.
- Linamarin => Acetone cyanohydrin. Linamarin + H2O <=> Acetone cyanohydrin + beta-D-Glucose (R10040, EC 3.2.1.21). Catalysed by beta-glucosidase: bglX.
